One subsystem of KBase model GCF_000344785.1, a genome-scale metabolic model of Corynebacterium callunae DSM 20147: 3 reactions and 2 genes.
The model file names no subsystems; reactions are grouped by the subsystem or pathway that their identifiers have in BiGG, VMH, KEGG or MetaCyc, so a group may be only a fragment of its pathway.

1. carbonate hydro-lyase (carbon-dioxide-forming), EC 4.2.1.1
   H+ + H2CO3 <=> H2O + CO2  (cytosol)
   Genes: H924_RS11365
   KEGG R00132

2. nitric oxide, NAD(P)H2:oxygen oxidoreductase, EC 1.14.12.17
   NADH + 2 O2 + 2 NO <=> NAD + H+ + 2 Nitrate  (cytosol)
   Genes: H924_RS12925
   KEGG R05724

3. nitric oxide, NADPH2:oxygen oxidoreductase, EC 1.14.12.17
   NADPH + 2 O2 + 2 NO <=> NADP + H+ + 2 Nitrate  (cytosol)
   Genes: H924_RS12925
   KEGG R05725

Genes: H924_RS11365, H924_RS12925

Subsystem: Nitrogen metabolism